Fatty acid synthesis in an organism or community that the file does not name
Subsystem of SRR9274972.asm1 (Gibbons-Lab/2021_microbiome_course_data), a genome-scale metabolic model of an organism or community that the file does not name. It holds 4 reactions and 1 gene.
The model file names no subsystems; reactions are grouped by the subsystem or pathway that their identifiers have in BiGG, VMH, KEGG or MetaCyc, so a group may be only a fragment of its pathway.

reaction | equation | compartment | EC | gene rule | PMID
Fatty acid biosynthesis (n-C14:1) | Dodecanoyl-ACP (n-C12:0ACP) + 2 H+ + Malonyl-[acyl-carrier protein] + Nicotinamide adenine dinucleotide phosphate - reduced → Acyl carrier protein + CO2 + H2O + Nicotinamide adenine dinucleotide phosphate + Cis-tetradec-7-enoyl-[acyl-carrier protein] (n-C14:1) | cytosol | - | - | -
B-ketoacyl synthetase (octadecanoate) | Acetyl-CoA + 23 H+ + 8 Malonyl CoA + 16 Nicotinamide adenine dinucleotide phosphate - reduced → 8 CO2 + 9 Coenzyme A + 7 H2O + 16 Nicotinamide adenine dinucleotide phosphate + Octadecanoate (n-C18:0) | cytosol | 2.3.1.41 | k141_15_49 | -
B-ketoacyl synthetase (n-C18:1) | Acetyl-CoA + 22 H+ + 8 Malonyl CoA + 15 Nicotinamide adenine dinucleotide phosphate - reduced → 8 CO2 + 9 Coenzyme A + 7 H2O + 15 Nicotinamide adenine dinucleotide phosphate + Octadecenoate (n-C18:1) | cytosol | - | k141_15_49 | -
B-ketoacyl synthetase (n-C16:1) | Acetyl-CoA + 19 H+ + 7 Malonyl CoA + 13 Nicotinamide adenine dinucleotide phosphate - reduced → 7 CO2 + 8 Coenzyme A + 6 H2O + Hexadecenoate (n-C16:1) + 13 Nicotinamide adenine dinucleotide phosphate | cytosol | - | k141_15_49 | -